O-Antigen nucleotide sugar biosynthesis - Cyanobacterium sp. IPPAS B-1200
KEGG pathway cyr00541
Organism: Cyanobacterium sp. IPPAS B-1200 (Prokaryotes > Bacteria > Cyanobacteriota > Cyanobacterium)
Genes are placed on KEGG's reference pathway by orthology. The organism may not use every step.
Only part of this genome's gene assignments is listed here.
Class: Metabolism > Glycan biosynthesis and metabolism

## dTDP-L-Rha biosynthesis, Glc-1P => dTDP-L-Rha (module M00793, complete in this genome)
1) D-Glucose 1-phosphate => dTDP-glucose. dTTP + D-Glucose 1-phosphate <=> Diphosphate + dTDP-glucose (R02328, EC 2.7.7.24). Catalysed by glucose-1-phosphate thymidylyltransferase: rfbA (A5482_007920).
2) dTDP-glucose => dTDP-4-oxo-6-deoxy-D-glucose. dTDP-glucose <=> dTDP-4-oxo-6-deoxy-D-glucose + H2O (R06513, EC 4.2.1.46). Catalysed by dTDP-glucose 4,6-dehydratase: rfbB (A5482_007930).
3) dTDP-4-oxo-6-deoxy-D-glucose <=> dTDP-4-dehydro-beta-L-rhamnose (R06514, EC 5.1.3.13). Catalysed by dTDP-4-dehydrorhamnose 3,5-epimerase/reductase: rfbD (A5482_007925).
4) dTDP-4-dehydro-beta-L-rhamnose => dTDP-L-rhamnose. dTDP-L-rhamnose + NADP+ <=> dTDP-4-dehydro-beta-L-rhamnose + NADPH + H+ (R02777, EC 1.1.1.133). Catalysed by dTDP-4-dehydrorhamnose 3,5-epimerase/reductase: rfbD.

## Further reactions
D-glycero-beta-D-manno-Heptose 1-phosphate => ADP-D-glycero-beta-D-manno-heptose. ATP + D-glycero-beta-D-manno-Heptose 1-phosphate <=> Diphosphate + ADP-D-glycero-beta-D-manno-heptose (R05644, EC 2.7.7.70). Catalysed by D-glycero-beta-D-manno-heptose 1-phosphate adenylyltransferase: A5482_011230.
UDP-N-acetyl-alpha-D-glucosamine <=> UDP-N-acetyl-D-mannosamine (R00420, EC 5.1.3.14). Catalysed by UDP-N-acetylglucosamine 2-epimerase (non-hydrolysing): wecB (A5482_007675).
N-Acetyl-alpha-D-glucosamine 1-phosphate => UDP-N-acetyl-alpha-D-glucosamine. UTP + N-Acetyl-alpha-D-glucosamine 1-phosphate <=> Diphosphate + UDP-N-acetyl-alpha-D-glucosamine (R00416, EC 2.7.7.23). Catalysed by bifunctional UDP-N-acetylglucosamine pyrophosphorylase / glucosamine-1-phosphate N-acetyltransferase: glmU (A5482_009435).

## Modules complete in this genome
dTDP-L-Rha biosynthesis, Glc-1P => dTDP-L-Rha (M00793)
